Organism: Rattus norvegicus
Category: Metabolic
Propagated by homology from PW020684

Summary:
A triglyceride (TG, triacylglycerol, TAG, or triacylglyceride) is an ester derived from glycerol and three fatty acids. Triglycerides are the main constituents of body fat in humans and other animals, as well as vegetable fat. They are also present in the blood to enable the bidirectional transference of adipose fat and blood glucose from the liver, and are a major component of human skin oils. (Wikipedia) De novo biosynthesis of triglycerides is also known as the phosphatidic acid pathway, and it is mainly associated with the liver and adipose tissue. All membrane-localized enzymes are coloured dark green in the image. First, dihydroxyacetone phosphate (or glycerone phosphate) from glycolysis is used by the cytosolic enzyme glycerol-3-phosphate dehydrogenase [NAD(+)] to synthesize sn-glycerol 3-phosphate. Second, the mitochondrial outer membrane enzyme glycerol-3-phosphate acyltransferase esterifies an acyl-group to the sn-1 position of sn-glycerol 3-phosphate to form 1-acyl-sn-glycerol 3-phosphate (lysophosphatidic acid or LPA). The next three steps are localized to the endoplasmic reticulum membrane. The enzyme 1-acyl-sn-glycerol-3-phosphate acyltransferase converts LPA into phosphatidic acid (1,2-diacyl-sn-glycerol 3-phosphate) by esterifying an acyl-group to the sn-2 position of the glycerol backbone. Next, magnesium-dependent phosphatidate phosphatase catalyzes the conversion of phosphatidic acid into diacylglycerol. Last, the enzyme diacylglycerol O-acyltransferase synthesizes triacylglycerol from diacylglycerol and a fatty acyl-CoA.

Reactions among these elements:
1. Dihydroxyacetone phosphate + NADH => Glycerol 3-phosphate + NAD; enzyme: Glycerol-3-phosphate dehydrogenase [NAD(+)], cytoplasmic
2. Docosanoyl-CoA + Glycerol 3-phosphate => Coenzyme A + LysoPA(22:0/0:0); enzyme: Glycerol-3-phosphate acyltransferase (Gpat2)
3. LysoPA(22:0/0:0) + Linoleoyl-CoA => Coenzyme A + PA(22:0/18:2(9Z,12Z)); enzyme: 1-Acyl-sn-glycerol-3-phosphate acyltransferase
4. PA(22:0/18:2(9Z,12Z)) + Water => DG(22:0/18:2(9Z,12Z)/0:0) + Phosphate; enzyme: Phosphatidate phosphatase
5. DG(22:0/18:2(9Z,12Z)/0:0) + Tetracosanoyl-CoA   => TG(22:0/18:2(9Z,12Z)/24:0) + Coenzyme A; enzyme: Diacylglycerol O-acyltransferase

Proteins:
Glycerol-3-phosphate dehydrogenase [NAD(+)], cytoplasmic (Gpd1, Q5I0F4)

Metabolites:
Coenzyme A; DG(22:0/18:2(9Z,12Z)/0:0); Dihydroxyacetone phosphate; Docosanoyl-CoA; Glycerol 3-phosphate; Hydrogen Ion; Linoleoyl-CoA; LysoPA(22:0/0:0); NAD; NADH; PA(22:0/18:2(9Z,12Z)); Phosphate; Tetracosanoyl-CoA  ; TG(22:0/18:2(9Z,12Z)/24:0); Water

Pathway: De Novo Triacylglycerol Biosynthesis TG(22:0/18:2(9Z,12Z)/24:0) (PW171321)